One subsystem of Pantoea_sp_OXWO6B1 (RamanLab/Metabolic-Modelling-of-the-ISS-Microbiome), a genome-scale metabolic model of Pantoea sp. OXWO6B1: 5 reactions and 2 genes.
The model file names no subsystems; reactions are grouped by the subsystem or pathway that their identifiers have in BiGG, VMH, KEGG or MetaCyc, so a group may be only a fragment of its pathway.

reaction | equation | compartment | EC | gene rule | PMID
EX_pro_L_e | L-Proline [cytosol] <-> L-Proline [extracellular space] | several | - | A6A26_23115 | -
TYRt6 | H+ [extracellular space] + L-Tyrosine [extracellular space] <-> H+ [cytosol] + L-Tyrosine [cytosol] | several | 2.A.3.1.- | A6A26_22525 | -
HISt2 | H+ [extracellular space] + L-Histidine [extracellular space] -> L-Histidine [cytosol] + H+ [cytosol] | several | - | - | -
L-tryptophan transport in via proton symport | H+ [extracellular space] + L-Tryptophan [extracellular space] -> L-Tryptophan [cytosol] + H+ [cytosol] | several | 2.A.3.1.- | - | -
CoA transporter | CoA [extracellular space] -> CoA [cytosol] | several | - | - | -

Subsystem: Transport, Mitochondrial